Aromatic Compound degradation in an organism or community that the file does not name
Subsystem of SRR9220773.asm1 (Gibbons-Lab/2021_microbiome_course_data), a genome-scale metabolic model of an organism or community that the file does not name. It holds 6 reactions and 3 genes.
The model file names no subsystems; reactions are grouped by the subsystem or pathway that their identifiers have in BiGG, VMH, KEGG or MetaCyc, so a group may be only a fragment of its pathway.

- Benzyl alcohol + NAD+ ⇌ Benzaldehyde + H+ + NADH in the cytosol. Benzyl alcohol dehydrogenase (EC 1.1.1.1, 1.1.1.21, 1.1.1.90), encoded by k141_20_759.
- Benzaldehyde + H2O + NAD+ ⇌ Benzoate + 2 H+ + NADH in the cytosol. Benzaldehyde dehydrogenase (EC 1.2.1.28, 1.2.1.29), no gene assigned.
- Benzoate + 4 H+ + Succinyl-CoA ⇌ Benzoyl-CoA + Succinate in the cytosol. Succinyl:benzoate CoA transferase, no gene assigned.
- CoA + 4 H+ + O-Succinylbenzoyl-CoA ⇌ Benzoyl-CoA + Succinyl-CoA in the cytosol. Benzoylsuccinyl-CoA thiolase, no gene assigned.
- (Hydroxymethylphenyl)succinyl-CoA + NAD+ ⇌ H+ + NADH + O-Succinylbenzoyl-CoA in the cytosol. 2-[hydroxy(phenyl)methyl]-succinyl-CoA dehydrogenase, encoded by k141_20_108 and k141_20_421.
- 4-Hydroxybenzaldehyde + H2O + NAD+ ⇌ 4-Hydroxybenzoate + 2 H+ + NADH in the cytosol. 4-hydroxybenzaldehyde dehydrogenase (EC 1.2.1.28, 1.2.1.64), no gene assigned.

Genes: k141_20_759, k141_20_108, k141_20_421